One subsystem of Roseibacterium-elongatum (paromita98/RECONSTRUCTION-OF-GENOME-SCALE-METABOLIC-MODEL), a genome-scale metabolic model of Roseicyclus elongatus: 10 reactions and 3 genes.

- NADP + Pyridoxol <-> H+ + NADPH + Pyridoxal in the cytosol. Pyridoxine:NADP+ 4-oxidoreductase (EC 1.1.1.65), no gene assigned.
- ATP + Pyridoxal -> H+ + ADP + Pyridoxal phosphate in the cytosol. ATP:pyridoxal 5'-phosphotransferase (EC 2.7.1.35), no gene assigned.
- NAD + Pyridoxine phosphate <-> H+ + NADH + Pyridoxal phosphate in the cytosol. pyridoxine 5'-phosphate oxidase (anaerboic (EC 1.4.3.5), encoded by NZ_CP004372_1_2574690_2575307.
- H2O + O2 + PM -> H2O2 + NH3 + Pyridoxal in the cytosol. Pyridoxamine:oxygen oxidoreductase (deaminating) (EC 1.4.3.5), encoded by NZ_CP004372_1_2574690_2575307.
- O2 + Pyridoxol -> H2O2 + Pyridoxal in the cytosol. Pyridoxine:oxygen oxidoreductase (deaminating) (EC 1.4.3.5), encoded by NZ_CP004372_1_1425940_1427523 or NZ_CP004372_1_2574690_2575307.
- ATP + Pyridoxol -> H+ + ADP + Pyridoxine phosphate in the cytosol. ATP:pyridoxine 5'-phosphotransferase (EC 2.7.1.35), no gene assigned.
- O2 + Pyridoxine phosphate -> H2O2 + Pyridoxal phosphate in the cytosol. Pyridoxine 5-phosphate:oxygen oxidoreductase (deaminating) (EC 1.4.3.5), encoded by NZ_CP004372_1_2574690_2575307.
- ATP + PM -> H+ + ADP + Pyridoxamine phosphate in the cytosol. ATP:pyridoxal 5'-phosphotransferase (EC 2.7.1.35), no gene assigned.
- H2O + O2 + Pyridoxamine phosphate -> H2O2 + NH3 + Pyridoxal phosphate in the cytosol. Pyridoxamine-5'-phosphate:oxygen oxidoreductase (deaminating) (EC 1.4.3.5), encoded by NZ_CP004372_1_2574690_2575307.
- H+ + ATP + 4-Amino-5-phosphomethyl-2-methylpyrimidine <-> ADP + 4-Amino-2-methyl-5-diphosphomethylpyrimidine in the cytosol. ATP:4-amino-2-methyl-5-phosphomethylpyrimidine phosphotransferase (EC 2.7.4.7), encoded by NZ_CP004372_1_3389831_3389049.

Subsystem: 4-amino-2-methyl-5-diphosphomethylpyrimidine biosynthesis II